Pentose phosphate pathway in Salmonella enterica subsp arizonae serovar 62 z4 z23
Subsystem of AGORA2 Salmonella enterica subsp arizonae serovar 62 z4 z23, a genome-scale metabolic model of Salmonella enterica subsp arizonae serovar 62 z4 z23, version 2.01. It holds 26 reactions and 25 genes.

reaction | equation | compartment | EC | gene rule | PMID
Deoxyribokinase | ATP + 2-deoxy-D-ribose -> 2-deoxy-D-ribose 5-phosphate(2-) + ADP + H+ | cytosol | 2.7.1.15 | SARI_RS18025 or SARI_RS17595 | -
Deoxyribose-Phosphate Aldolase | 2-deoxy-D-ribose 5-phosphate(2-) -> Acetaldehyde + Glyceraldehyde 3-phosphate | cytosol | 4.1.2.4 | - | -
Transaldolase | Glyceraldehyde 3-phosphate + Sedoheptulose 7-phosphate <-> D-Erythrose 4-phosphate + D-Fructose 6-phosphate | cytosol | 2.2.1.2 | 41514.7.2848_41.peg or 41514.7.3363_41.peg or 41514.7.384_41.peg | -
Sedoheptulose 1,7-bisphosphate D-glyceraldehyde-3-phosphate-lyase | Sedoheptulose 1,7-bisphosphate <-> Dihydroxyacetone phosphate + D-Erythrose 4-phosphate | cytosol | 4.1.2.13 | SARI_RS21410 or SARI_RS03565 | -
Transketolase | D-Erythrose 4-phosphate + D-xylulose 5-phosphate(2-) <-> D-Fructose 6-phosphate + Glyceraldehyde 3-phosphate | cytosol | 2.2.1.1 | 41514.7.383_42.peg or 41514.7.4328_42.peg or 41514.7.534_44.peg or 41514.7.535_43.peg | -
Transketolase | alpha-D-Ribose 5-phosphate + D-xylulose 5-phosphate(2-) <-> Glyceraldehyde 3-phosphate + Sedoheptulose 7-phosphate | cytosol | 2.2.1.1 | 41514.7.383_42.peg or 41514.7.4328_42.peg or 41514.7.534_44.peg or 41514.7.535_43.peg | -
ATPSedoheptulose 7-phosphate 1-phosphotransferase | ATP + Sedoheptulose 7-phosphate -> ADP + H+ + Sedoheptulose 1,7-bisphosphate | cytosol | 2.7.1.11 | SARI_RS16735 | -
2-Deoxy-D-Ribose 1-Phosphate 1, 5-Phosphomutase Ec:5.4.2.7 | 2-Deoxy-D-ribose 1-phosphate <-> 2-deoxy-D-ribose 5-phosphate(2-) | cytosol | 5.4.2.7 | SARI_RS14085 | -
beta-D-Glucose-6-phosphateNADP+ 1-oxoreductase | beta-D-glucose 6-phosphate + NADP+ <-> 6-phospho-D-glucono-1,5-lactone + H+ + NADPH | cytosol | 1.1.1.49 | 41514.7.999_46.peg | -
6-Phosphogluconolactonase | 6-phospho-D-glucono-1,5-lactone + H2O -> 6-Phospho-D-gluconate + H+ | cytosol | 3.1.1.31 | 41514.7.2077_32.peg | -
6-phosphogluconate dehydratase | 6-Phospho-D-gluconate -> 2-Dehydro-3-deoxy-D-gluconate 6-phosphate + H2O | cytosol | 4.2.1.12 | 41514.7.1000_2.peg | -
2-dehydro-3-deoxy-phosphogluconate aldolase | 2-Dehydro-3-deoxy-D-gluconate 6-phosphate -> Glyceraldehyde 3-phosphate + Pyruvate | cytosol | 4.1.2.14 | - | -
Phosphogluconate Dehydrogenase | 6-Phospho-D-gluconate + NADP+ -> CO2 + NADPH + D-ribulose 5-phosphate(2-) | cytosol | 1.1.1.351, 1.1.1.44 | 41514.7.770_18.peg | -
Ribulose 5-Phosphate 3-Epimerase | D-ribulose 5-phosphate(2-) <-> D-xylulose 5-phosphate(2-) | cytosol | 5.1.3.1 | SARI_RS19340 | -
Ribose-5-Phosphate Isomerase | alpha-D-Ribose 5-phosphate <-> D-ribulose 5-phosphate(2-) | cytosol | 5.3.1.6 | 41514.7.4352_39.peg | -
glucose 6-phosphate dehydrogenase | D-Glucose 6-phosphate + NADP+ -> 6-phospho-D-glucono-1,5-lactone + H+ + NADPH | cytosol | - | 41514.7.999_46.peg | -
Glucose dehydrogenase (ubiquinone-8 as acceptor), periplasmatic | D-glucose [periplasm] + H2O [periplasm] + Ubiquinone-8 [cytosol] -> D-gluconate [periplasm] + H+ [periplasm] + Ubiquinol-8 [cytosol] | several | - | - | -
gluconokinase | ATP + D-gluconate -> 6-Phospho-D-gluconate + ADP + H+ | cytosol | 2.7.1.12 | SARI_RS19120 or SARI_RS14780 | -
beta-D-Glucose:quinone 1-oxoreductase (menaquinone) | beta D-glucose + Menaquinone 8 <-> Gluconolactone + Menaquinol 8 | cytosol | - | 41514.7.2694_17.peg | -
beta-D-Glucose:quinone 1-oxoreductase (ubiquinone), irreversible | beta D-glucose + Ubiquinone-8 -> Gluconolactone + Ubiquinol-8 | cytosol | - | 41514.7.2694_17.peg | -
Phosphopentomutase | alpha-D-Ribose 1-phosphate <-> alpha-D-Ribose 5-phosphate | cytosol | 5.4.2.-, 5.4.2.2, 5.4.2.7 | SARI_RS14085 | -
Phosphoribosylpyrophosphate Synthetase | ATP + alpha-D-Ribose 5-phosphate <-> AMP + H+ + 5-Phospho-alpha-D-ribose 1-diphosphate | cytosol | 2.7.6.1 | SARI_RS05440 | -
Ribokinase | ATP + D-ribose -> ADP + H+ + alpha-D-Ribose 5-phosphate | cytosol | 2.7.1.15 | SARI_RS18025 or SARI_RS17595 | -
D-Ribulokinase | ATP + D-ribulose -> ADP + H+ + D-ribulose 5-phosphate(2-) | cytosol | 2.7.1.47 | SARI_RS13560 | -
L-ribulokinase (L-ribulose) | ATP + L-Ribulose -> ADP + H+ + L-Ribulose 5-phosphate | cytosol | 2.7.1.16 | SARI_RS13560 | -
Xylulokinase | ATP + D-xylulose -> ADP + H+ + D-xylulose 5-phosphate(2-) | cytosol | 2.7.1.17 | SARI_RS18600 | -